A KEGG organism pathway
Organism: Pteropus vampyrus (Indian flying fox) (Eukaryotes > Animals > Mammals > Chiroptera)
Derived from the reference map by orthology, which does not show that the pathway is active here.

Interactions and regulation (reference wiring, genes placed by orthology):
PTEN has lost its interaction with Phosphatidylinositol-3,4,5-trisphosphate.
EGF activates EGFR.
EGFR activates PIK3CB group (PIK3CB, PIK3CD, PIK3CA, PIK3R2, PIK3R1, 120620206 [PIK3R1_2_3]) and GRB2.
GRB2 activates SOS2/SOS1.
SOS2/SOS1 activates HRAS/KRAS/NRAS.
HRAS/KRAS/NRAS activates BRAF/RAF1/ARAF.
BRAF/RAF1/ARAF activates MAP2K1/MAP2K2 by phosphorylation.
MAP2K1/MAP2K2 activates MAPK1/MAPK3 by phosphorylation.
MAPK1/MAPK3 activates ELK1 by phosphorylation.
PIK3CB group is linked to PDPK1 and ILK via Phosphatidylinositol-3,4,5-trisphosphate.
ILK activates AKT2/AKT1/AKT3 by phosphorylation.
AKT2/AKT1/AKT3 inhibits CASP9, BAD and FOXO3 by phosphorylation.
PDPK1 activates AKT2/AKT1/AKT3 by phosphorylation.
KRAS activates BRAF/RAF1/ARAF.
The complex of AXIN1/AXIN2 + GSK3B + APC2/APC has lost its interaction with CTNNB1.
CTNNB1 activates TCF7 group (TCF7, TCF7L1, TCF7L2, LEF1).
TCF7 group induces expression of MYC and CCND1.
TP53 has lost its interaction with CDKN1A, GADD45A/GADD45B/GADD45G, BAX, BAK1, DDB2 and POLK.

Genes:
PIK3CB (120582132): phosphatidylinositol 4,5-bisphosphate 3-kinase catalytic subunit beta isoform isoform X1 [K00922; EC 2.7.1.153]
PIK3CD (120585845): LOW QUALITY PROTEIN: phosphatidylinositol 4,5-bisphosphate 3-kinase catalytic subunit delta isoform [K00922; EC 2.7.1.153]
PIK3CA (120596984): LOW QUALITY PROTEIN: phosphatidylinositol 4,5-bisphosphate 3-kinase catalytic subunit alpha isoform [K00922; EC 2.7.1.153]
PTEN (120609356): phosphatidylinositol 3,4,5-trisphosphate 3-phosphatase and dual-specificity protein phosphatase PTEN isoform X1 [K01110; EC 3.1.3.16, 3.1.3.48, 3.1.3.67]
APC2 (120583698): adenomatous polyposis coli protein 2 isoform X1 [K02085]
APC (120590819): adenomatous polyposis coli protein isoform X1 [K02085]
CTNNB1 (120582202): catenin beta-1 [K02105]
AXIN1 (120620161): axin-1 isoform X1 [K02157]
BAD (120600645): bcl2-associated agonist of cell death [K02158]
BAX (120606950): apoptosis regulator BAX isoform X1 [K02159]
TCF7 (120581289): transcription factor 7 isoform X1 [K02620]
PIK3R2 (120606549): phosphatidylinositol 3-kinase regulatory subunit beta [K02649]
PIK3R1 (120608247): phosphatidylinositol 3-kinase regulatory subunit alpha isoform X1 [K02649]
120620206: phosphoinositide-3-kinase regulatory subunit alpha/beta/delta [K02649]
HRAS (120584662): GTPase HRas isoform X1 [K02833]
GSK3B (120586669): glycogen synthase kinase-3 beta isoform X1 [K03083; EC 2.7.11.26]
SOS2 (120604448): son of sevenless homolog 2 [K03099]
SOS1 (120621751): son of sevenless homolog 1 isoform X1 [K03099]
POLK (120598501): DNA polymerase kappa isoform X1 [K03511; EC 2.7.7.7]
EGF (120591156): pro-epidermal growth factor [K04357]
EGFR (120602477): epidermal growth factor receptor [K04361; EC 2.7.10.1]
GRB2 (120600272): growth factor receptor-bound protein 2 [K04364]
BRAF (120601203): serine/threonine-protein kinase B-raf isoform X1 [K04365; EC 2.7.11.1]
RAF1 (120621476): RAF proto-oncogene serine/threonine-protein kinase isoform X1 [K04366; EC 2.7.11.1]
MAP2K1 (120604492): dual specificity mitogen-activated protein kinase kinase 1 isoform X1 [K04368; EC 2.7.12.2]
MAP2K2 (120615382): dual specificity mitogen-activated protein kinase kinase 2 isoform X1 [K04369; EC 2.7.12.2]
MAPK1 (120606851): mitogen-activated protein kinase 1 isoform X1 [K04371; EC 2.7.11.24]
MAPK3 (120620121): LOW QUALITY PROTEIN: mitogen-activated protein kinase 3 [K04371; EC 2.7.11.24]
ELK1 (120605522): ETS domain-containing protein Elk-1 [K04375]
MYC (120595433): myc proto-oncogene protein [K04377]
AXIN2 (120600021): LOW QUALITY PROTEIN: axin-2 [K04385]
CASP9 (120585783): caspase-9 [K04399; EC 3.4.22.62]
GADD45A (120583203): growth arrest and DNA damage-inducible protein GADD45 alpha [K04402]
GADD45B (120583737): growth arrest and DNA damage-inducible protein GADD45 beta [K04402]
GADD45G (120594128): growth arrest and DNA damage-inducible protein GADD45 gamma [K04402]
TP53 (120589680): cellular tumor antigen p53 isoform X1 [K04451]
AKT2 (120595669): RAC-beta serine/threonine-protein kinase isoform X1 [K04456; EC 2.7.11.1]
AKT1 (120613959): RAC-alpha serine/threonine-protein kinase isoform X1 [K04456; EC 2.7.11.1]
AKT3 (120619079): RAC-gamma serine/threonine-protein kinase isoform X1 [K04456; EC 2.7.11.1]
TCF7L1 (120594603): transcription factor 7-like 1 [K04490]
TCF7L2 (120609085): transcription factor 7-like 2 isoform X1 [K04491]
LEF1 (120591231): lymphoid enhancer-binding factor 1 isoform X1 [K04492]
CCND1 (120584714): G1/S-specific cyclin-D1 [K04503]
ERBB2 (120611190): receptor tyrosine-protein kinase erbB-2 [K05083; EC 2.7.10.1]
CDH1 (120593865): cadherin-1 [K05689]
CTNNA1 (120581360): catenin alpha-1 [K05691]
CTNNA2 (120594452): catenin alpha-2 isoform X1 [K05691]
CTNNA3 (120609429): catenin alpha-3 [K05691]
ILK (120590232): integrin-linked protein kinase isoform X1 [K06272; EC 2.7.11.1]
PDPK1 (120620273): 3-phosphoinositide-dependent protein kinase 1 isoform X1 [K06276; EC 2.7.11.1]
CDKN1A (120597553): cyclin-dependent kinase inhibitor 1 [K06625]
KRAS (120618351): GTPase KRas isoform X1 [K07827]
NRAS (120585069): GTPase NRas isoform X1 [K07828]
MLH1 (120586761): DNA mismatch repair protein MLH1 [K08734]
ARAF (120605533): serine/threonine-protein kinase A-Raf [K08845; EC 2.7.11.1]
FOXO3 (120608178): forkhead box protein O3 [K09408]
DDB2 (120607230): DNA damage-binding protein 2 isoform X1 [K10140]
BAK1 (120597665): bcl-2 homologous antagonist/killer [K14021]

Name of this pathway: Endometrial cancer - Pteropus vampyrus (Indian flying fox)
KEGG pathway pgig05213
Class: Human Diseases > Cancer: specific types

Endometrial cancer (EC) is the most common gynaecological malignancy and the fourth most common malignancy in women in the developed world after breast, colorectal and lung cancer. Two types of endometrial carcinoma are distinguished with respect to biology and clinical course. Type-I carcinoma is related to hyperestrogenism by association with endometrial hyperplasia, frequent expression of estrogen and progesterone receptors and younger age, whereas type-II carcinoma is unrelated to estrogen, associated with atrophic endometrium, frequent lack of estrogen and progesterone receptors and older age. The morphologic differences in these cancers are mirrored in their molecular genetic profile with type I showing defects in DNA-mismatch repair and mutations in PTEN, K-ras, and beta-catenin, and type II showing aneuploidy, p53 mutations, and her2/neu amplification.
